beta-Lactam resistance - Idiomarina sp. OT37-5b
KEGG pathway idt01501
Organism: Idiomarina sp. OT37-5b (Prokaryotes > Bacteria > other Gammaproteobacteria > Idiomarina)
The steps and any description are KEGG's general ones. This genome's genes are matched to them by orthology.
Only part of this genome's gene assignments is listed here.
Class: Human Diseases > Drug resistance: antimicrobial

The beta-lactam antibiotics are the most widely used group of antibiotics, which exert their effect by interfering with the structural crosslinking of peptidoglycans in bacterial cell walls. Over the past decades, a rapid increase in the number of beta-lactam-resistant clinical isolates is observed. Bacterial resistance to beta-lactam antibiotics can be achieved by any of the following strategies: producing inactivating enzymes called beta-lactamases, altering the beta-lactam targets of penicillin-binding proteins (PBPs), reducing transport of beta-lactams into the periplasmic space via changes in porins, and using the mechanisms for exclusion of beta-lactams by way of efflux pumps. Resistance may result from intrinsic properties of organisms, through gene mutations, and through plasmid- and transposon-specified genes.

Interactions and regulation (reference wiring, genes placed by orthology)
  beta-Lactam antibiotics inhibits C5610_12930 [mrcA], mrdA, C5610_01705 [ftsI] and the complex of C5610_05310 [acrB] + C5610_06210 [acrA] + C5610_09765 [tolC].

Genes
  C5610_04335: beta-N-acetylhexosaminidase [K01207; EC 3.2.1.52]
  C5610_06210: efflux RND transporter periplasmic adaptor subunit [K03585]
  C5610_01705: peptidoglycan glycosyltransferase FtsI [K03587; EC 3.4.16.4]
  C5610_12930: penicillin-sensitive transpeptidase [K05366; EC 2.4.99.28, 3.4.16.4]
  mrdA (C5610_04110): penicillin-binding protein 2 [K05515; EC 3.4.16.4]
  C5610_09765: outer membrane channel protein TolC [K12340]
  C5610_05310: hydrophobe/amphiphile efflux-1 family RND transporter [K18138]
